Glyoxylate Metabolism in an organism or community that the file does not name
Subsystem of iEcHS_1320 (pascalaldo/bigg_models_data), a genome-scale metabolic model of an organism or community that the file does not name. It holds 4 reactions and 4 genes.
The model file names no subsystems; reactions are grouped by the subsystem or pathway that their identifiers have in BiGG, VMH, KEGG or MetaCyc, so a group may be only a fragment of its pathway.

reaction | equation | compartment | EC | gene rule | PMID
GLXCL: glyoxalate carboligase | 2 Glyoxylate + H+ -> 2-Hydroxy-3-oxopropanoate + CO2 | cytosol | 4.1.1.47 | EcHS_A0581 | -
GLYCK: glycerate kinase | ATP + (R)-Glycerate -> 3-Phospho-D-glycerate + ADP + H+ | cytosol | 2.7.1.31 | EcHS_A0587 | -
GLYCLTDx: Glycolate dehydrogenase (NAD) | Glyoxylate + H+ + NADH -> Glycolate + NAD+ | cytosol | 1.1.1.26, 1.1.1.29, 1.1.1.79 | EcHS_A3754 or EcHS_A1151 | -
GLYCLTDy: Glycolate dehydrogenase (NADP) | Glyoxylate + H+ + NADPH -> Glycolate + NADP+ | cytosol | 1.1.1.79 | EcHS_A1151 or EcHS_A3754 | -